459_or_mb1_mdr_rdr_dp_mb2_lib_bz_fix (JorgeAEP/JorgeEspejel_MasterThesis): Nucleotide Metabolism
Organism: an organism or community that the file does not name
5 reactions and 5 genes.
The model file names no subsystems; reactions are grouped by the subsystem or pathway that their identifiers have in BiGG, VMH, KEGG or MetaCyc, so a group may be only a fragment of its pathway.

1. Adenylate kinase (Inorganic triphosphate), EC 2.7.4.3
   AMP + Inorganic triphosphate <-> ADP + Diphosphate  (cytosol)
   Genes: FOINLA_04057

2. DTTP cytidine 5'-phosphotransferase
   Cytidine + DTTP <-> CMP + DTDP + H+  (cytosol)

3. CMP deaminase, EC 3.5.4.12
   CMP + H2O + H+ -> Ammonium + UMP  (cytosol)
   Genes: FOINLA_01239

4. CTP synthase  NH3, EC 6.3.4.2
   ATP + Ammonium + UTP -> ADP + CTP + 2 H+ + Phosphate  (cytosol)
   Genes: FOINLA_04132

5. 5-Methylcytosine aminohydrolase, EC 3.5.4.1
   5-Methylcytosine + H2O + H+ -> Ammonium + Thymine  (cytosol)
   Genes: FOINLA_03392 or FOINLA_07036